A KEGG organism pathway
Organism: Paenibacillus sp. Y412MC10 (Prokaryotes > Bacteria > Bacilli > Paenibacillus)
Projected from a reference pathway through KEGG orthologs, so not all of it need apply to this organism.

[Interactions and regulation (reference wiring, genes placed by orthology)]
GYMC10_4040 [cheA]/GYMC10_4167 [cheA] activates GYMC10_4177 [cheY] and GYMC10_4168 [cheB] by phosphorylation.
GYMC10_4168 [cheB] activates and inhibits GYMC10_0790 [mcp] group (GYMC10_0790 [mcp], GYMC10_1368 [mcp], GYMC10_1602 [mcp], GYMC10_2659 [mcp], GYMC10_4278 [mcp], GYMC10_4309 [mcp]) by demethylation.
GYMC10_0790 [mcp] group activates the complex of GYMC10_4166 [cheW] + GYMC10_4040 [cheA]/GYMC10_4167 [cheA].
GYMC10_4177 [cheY] acts indirectly on the complex of GYMC10_4178 [fliN] + GYMC10_4179 [fliM] + GYMC10_4190 [fliG].
GYMC10_4177 [cheY] dissociates from GYMC10_4165 [cheC].
GYMC10_4165 [cheC] binds GYMC10_4164 [cheD].
GYMC10_4164 [cheD] activates GYMC10_0790 [mcp] group.
The complex of GYMC10_4178 [fliN] + GYMC10_4179 [fliM] + GYMC10_4190 [fliG] acts indirectly on the complex of GYMC10_0087 [motA]/GYMC10_5831 [motA] + GYMC10_0086 [motB]/GYMC10_5832 [motB].
GYMC10_2205 [cheR]/GYMC10_5553 [cheR] activates and inhibits GYMC10_0790 [mcp] group by methylation.
GYMC10_5430 [cheX] inhibits GYMC10_4177 [cheY] by dephosphorylation.
GYMC10_4178 [fliN] inhibits GYMC10_4177 [cheY] by dephosphorylation.
D-Ribose activates GYMC10_1382 [rbsB] group (GYMC10_1382 [rbsB], GYMC10_2007 [rbsB], GYMC10_3702 [rbsB], GYMC10_3887 [rbsB], GYMC10_3890 [rbsB]).
D-Galactose activates GYMC10_3701 [mglB].

[Genes]
GYMC10_0790: methyl-accepting chemotaxis sensory transducer with Cache sensor [K03406]
GYMC10_1368: methyl-accepting chemotaxis sensory transducer with Cache sensor [K03406]
GYMC10_1602: methyl-accepting chemotaxis sensory transducer [K03406]
GYMC10_2659: methyl-accepting chemotaxis sensory transducer [K03406]
GYMC10_4278: methyl-accepting chemotaxis sensory transducer [K03406]
GYMC10_4309: methyl-accepting chemotaxis sensory transducer [K03406]
GYMC10_1382: sugar ABC transporter (sugar-binding protein) [K10439]
GYMC10_2007: periplasmic binding protein/LacI transcriptional regulator [K10439]
GYMC10_3702: periplasmic binding protein/LacI transcriptional regulator [K10439]
GYMC10_3887: periplasmic binding protein/LacI transcriptional regulator [K10439]
GYMC10_3890: periplasmic binding protein/LacI transcriptional regulator [K10439]
GYMC10_3701: periplasmic binding protein/LacI transcriptional regulator [K10540]
GYMC10_4040: multi-sensor hybrid histidine kinase [K03407; EC 2.7.13.3]
GYMC10_4167: CheA signal transduction histidine kinase [K03407; EC 2.7.13.3]
GYMC10_4166: CheW protein [K03408]
GYMC10_4177: response regulator receiver protein [K03413]
GYMC10_4165: CheC, inhibitor of MCP methylation [K03410]
GYMC10_5430: CheC domain protein [K03409]
GYMC10_4168: response regulator receiver modulated CheB methylesterase [K03412; EC 3.1.1.61, 3.5.1.44]
GYMC10_4164: CheD, stimulates methylation of MCP protein [K03411; EC 3.5.1.44]
GYMC10_2205: MCP methyltransferase, CheR-type [K00575; EC 2.1.1.80]
GYMC10_5553: MCP methyltransferase, CheR-type [K00575; EC 2.1.1.80]
GYMC10_4190: flagellar motor switch protein FliG [K02410]
GYMC10_4179: flagellar motor switch protein FliM [K02416]
GYMC10_4178: CheC, inhibitor of MCP methylation / FliN fusion protein [K02417]
GYMC10_0087: MotA/TolQ/ExbB proton channel [K02556]
GYMC10_5831: MotA/TolQ/ExbB proton channel [K02556]
GYMC10_0086: OmpA/MotB domain protein [K02557]
GYMC10_5832: OmpA/MotB domain protein [K02557]

The pathway described above: Bacterial chemotaxis - Paenibacillus sp. Y412MC10
KEGG pathway gym02030
Class: Cellular Processes > Cell motility
